One subsystem of Path2Models BMID000000141747, a genome-scale metabolic model of Prochlorococcus marinus (strain MIT 9301): 6 reactions and 1 gene.
The model assigns no subsystems; reactions are grouped by the KEGG pathway of their KEGG reaction, so a group may be only a fragment of its pathway. Arrows are two-way because the pipeline did not curate directions.

- H2O + trans-dienelactone <-> H(+) + maleylacetate in the intracellular. 4-carboxymethylenebut-2-en-4-olide lactonohydrolase (EC 3.1.1.45), encoded by P9301_16031.
- H2O + 4-carboxylatomethylenebut-2-en-4-olide <-> H(+) + maleylacetate in the intracellular. 4-Carboxymethylenebut-2-en-4-olide lactonohydrolase (EC 3.1.1.45), encoded by P9301_16031.
- H2O + 2,5-dichloro-trans-dienelactone <-> H(+) + 2,5-dichloro-4-oxohex-2-enedioate(2-) in the intracellular. 4-carboxymethylenebut-2-en-4-olide lactonohydrolase (EC 3.1.1.45), encoded by P9301_16031.
- H2O + cis-2-chloro-4-carboxylatomethylenebut-2-en-1,4-olide <-> H(+) + 2-chloromaleylacetate in the intracellular. R05511 (EC 3.1.1.45), encoded by P9301_16031.
- H2O + protoanemonin <-> H(+) + cis-Acetylacrylate in the intracellular. Protoanemonin lactonohydrolase (EC 3.1.1.45), encoded by P9301_16031.
- H2O + 2,3,5-Trichlorodienelactone <-> H(+) + 2,3,5-trichloromaleylacetic acid in the intracellular. 2,3,5-trichlorodienelactone lactonohydrolase (EC 3.1.1.45), encoded by P9301_16031.

Subsystem: Chlorocyclohexane and chlorobenzene degradation